A KEGG organism pathway
Organism: Pseudomonas savastanoi pv. savastanoi (Prokaryotes > Bacteria > other Gammaproteobacteria > Pseudomonas)
Genes are placed on KEGG's reference pathway by orthology. The organism may not use every step.
Only part of this genome's gene assignments is listed here.

Reactions:
1,4-Dihydroxy-2-naphthoyl-CoA => 1,4-Dihydroxy-2-naphthoate. 1,4-Dihydroxy-2-naphthoyl-CoA + H2O <=> 1,4-Dihydroxy-2-naphthoate + CoA (R07262, EC 3.1.2.28). Catalysed by 1,4-dihydroxy-2-naphthoyl-CoA hydrolase: PSA3335_18850.

This pathway is Ubiquinone and other terpenoid-quinone biosynthesis - Pseudomonas savastanoi pv. savastanoi.
KEGG pathway psav00130
Class: Metabolism > Metabolism of cofactors and vitamins

Ubiquinone (UQ), also called coenzyme Q, and plastoquinone (PQ) are electron carriers in oxidative phosphorylation and photosynthesis, respectively. The quinoid nucleus of ubiquinone is derived from the shikimate pathway; 4-hydroxybenzoate is directly formed from chorismate in bacteria, while it can be formed from either chorismate or tyrosine in yeast. The following biosynthesis of terpenoid moiety involves reactions of prenylation, decarboxylation, and three hydroxylations alternating with three methylations. The order of these reactions are somewhat different between bacteria and yeast. Phylloquinone (vitamin K1), menaquinone (vitamin K2), and tocopherol (vitamin E) are fat-soluble vitamins. Phylloquinone is a compound present in all photosynthetic plants serving as a cofactor for photosystem I-mediated electron transport. Menaquinone is an obligatory component of the electron-transfer pathway in bacteria.
